Skeletal Muscle ['T3(81363)'] (ACabbia/tissueModels-distance): Fatty acid synthesis
Organism: an organism or community that the file does not name
11 reactions and 10 genes.
The model file names no subsystems; reactions are grouped by the subsystem or pathway that their identifiers have in BiGG, VMH, KEGG or MetaCyc, so a group may be only a fragment of its pathway.

1. RE0344, EC 3.1.2.2
   H2O + stearoyl-CoA(4-) ⇌ coenzyme A(4-) + H+ + stearate  (mitochondrion)
   Genes: HGNC:18431 or HGNC:24157

2. RE0577
   icosanoyl-CoA + H2O ⇌ arachidate + coenzyme A(4-) + H+  (mitochondrion)
   Genes: HGNC:18431 or HGNC:24157

3. RE0578
   behenoyl-CoA(4-) + H2O ⇌ coenzyme A(4-) + behenate + H+  (mitochondrion)
   Genes: HGNC:18431 or HGNC:24157

4. RE0579
   H2O + tetracosanoyl-CoA(4-) ⇌ coenzyme A(4-) + H+ + lignocerate  (mitochondrion)
   Genes: HGNC:18431 or HGNC:24157

5. RE0578
   behenoyl-CoA(4-) + H2O ⇌ coenzyme A(4-) + behenate + H+  (cytoplasm)
   Genes: HGNC:33128 or HGNC:33159 or HGNC:932

6. fatty-acid--CoA ligase (myristate, n-C14:0)
   ATP(4-) + coenzyme A(4-) + myristate → AMP(2-) + diphosphate(3-) + myristoyl-CoA(4-)  (cytoplasm)
   Genes: HGNC:3570

7. fatty-acid--CoA ligase (palmitate, n-C16:0)
   ATP(4-) + coenzyme A(4-) + palmitate → AMP(2-) + palmitoyl-CoA(4-) + diphosphate(3-)  (cytoplasm)
   Genes: HGNC:3571 or HGNC:3569 or HGNC:3570 or HGNC:3570 or HGNC:16496 or HGNC:16496

8. fatty-acid--CoA ligase (stearate, n-C18:0)
   ATP(4-) + coenzyme A(4-) + stearate → AMP(2-) + diphosphate(3-) + stearoyl-CoA(4-)  (cytoplasm)
   Genes: HGNC:3571 or HGNC:3569 or HGNC:3570 or HGNC:3570 or HGNC:16496 or HGNC:16496

9. C181 fatty acid activation
   ATP(4-) + coenzyme A(4-) + oleate → AMP(2-) + oleoyl-CoA(4-) + diphosphate(3-)  (cytoplasm)
   Genes: HGNC:24174 or HGNC:3569 or HGNC:3570 or HGNC:3571

10. RE0579
   H2O + tetracosanoyl-CoA(4-) ⇌ coenzyme A(4-) + H+ + lignocerate  (cytoplasm)
   Genes: HGNC:33128 or HGNC:33159 or HGNC:932

11. RE3237
   H2O + (15Z)-tetracosenoyl-CoA(4-) ⇌ coenzyme A(4-) + H+ + (15Z)-tetracosenoate  (cytoplasm)